KBase model GCF_000316515.1: Lysine biosynthesis
Organism: Cyanobium gracile PCC 6307
7 reactions and 4 genes.
The model file names no subsystems; reactions are grouped by the subsystem or pathway that their identifiers have in BiGG, VMH, KEGG or MetaCyc, so a group may be only a fragment of its pathway.

1. LL-2,6-Diaminoheptanedioate 2-epimerase, EC 5.1.1.7
   LL-2,6-Diaminopimelate ⇌ meso-2,6-Diaminopimelate  (cytosol)
   Genes: CYAGR_RS02680

2. UDP-N-acetylmuramoyl-L-alanyl-D-glutamate:(L)-meso-2,6-diaminoheptanedioate gamma-ligase (ADP-forming), EC 6.3.2.13
   ATP + meso-2,6-Diaminopimelate + UDP-N-acetylmuramoyl-L-alanyl-D-glutamate → ADP + Phosphate + H+ + UDP-N-acetylmuramoyl-L-alanyl-D-gamma-glutamyl-meso-2-6-diaminopimelate  (cytosol)
   Genes: CYAGR_RS06250

3. UDP-N-acetylmuramoyl-L-alanyl-D-glutamyl-meso-2,6-diaminoheptanedioate:D-alanyl-D-alanine ligase(ADP-forming), EC 6.3.2.10, 6.3.2.15
   ATP + Ala-Ala + UDP-N-acetylmuramoyl-L-alanyl-D-gamma-glutamyl-meso-2-6-diaminopimelate → ADP + Phosphate + H+ + UDP-N-acetylmuramoyl-L-alanyl-D-glutamyl-6-carboxy-L-lysyl-D-alanyl- D-alanine  (cytosol)

4. meso-2,6-diaminoheptanedioate carboxy-lyase (L-lysine-forming), EC 4.1.1.20
   H+ + meso-2,6-Diaminopimelate → CO2 + L-Lysine  (cytosol)
   Genes: CYAGR_RS00970

5. rxn03012, EC 3.5.99.-
   L-2-Amino-6-oxopimelate → H2O + H+ + tetrahydrodipicolinate  (cytosol)

6. LL-2,6-diaminoheptanedioate:2-oxoglutarate aminotransferase, EC 2.6.1.83
   2-Oxoglutarate + LL-2,6-Diaminopimelate ⇌ H2O + L-Glutamate + H+ + tetrahydrodipicolinate  (cytosol)
   Genes: CYAGR_RS08845

7. 2,3,4,5-Tetrahydrodipicolinate:NADP+ oxidoreductase, EC 1.3.1.26
   NADPH + H+ + Dihydrodipicolinate → NADP + tetrahydrodipicolinate  (cytosol)